Pathway: Taurine and hypotaurine metabolism - Citrobacter amalonaticus FDAARGOS_165
KEGG pathway caf00430
Organism: Citrobacter amalonaticus FDAARGOS_165 (Prokaryotes > Bacteria > Enterobacteria > Citrobacter)
The steps and any description are KEGG's general ones. This genome's genes are matched to them by orthology.
Only part of this genome's gene assignments is listed here.
Class: Metabolism > Metabolism of other amino acids

Phosphate acetyltransferase-acetate kinase pathway, acetyl-CoA => acetate (module M00579, complete in this genome):
1. Acetyl-CoA <=> Acetyl phosphate. Acetyl-CoA + Orthophosphate <=> CoA + Acetyl phosphate (R00230, EC 2.3.1.8). Catalysed by phosphate acetyltransferase: AL524_10635.
2. Acetyl phosphate <=> Acetate. ATP + Acetate <=> ADP + Acetyl phosphate (R00315, EC 2.7.2.1). Catalysed by acetate kinase: AL524_10640.

Further reactions:
* Taurine => 5-L-Glutamyl-taurine. (5-L-Glutamyl)-peptide + Taurine <=> Peptide + 5-L-Glutamyl-taurine (R01687, EC 2.3.2.2). Catalysed by gamma-glutamyltranspeptidase / glutathione hydrolase: AL524_01365.
* Taurine => Aminoacetaldehyde + Sulfite. Taurine + 2-Oxoglutarate + Oxygen <=> Sulfite + Aminoacetaldehyde + Succinate + CO2 (R05320, EC 1.14.11.17). Catalysed by taurine dioxygenase: AL524_21135.

Modules complete in this genome:
* Phosphate acetyltransferase-acetate kinase pathway, acetyl-CoA => acetate (M00579)
